One subsystem of Path2Models BMID000000141124, a genome-scale metabolic model of Geobacter sp. (strain FRC-32): 2 reactions and 2 genes.
The model assigns no subsystems; reactions are grouped by the KEGG pathway of their KEGG reaction, so a group may be only a fragment of its pathway. Arrows are two-way because the pipeline did not curate directions.

- H2O + hydrogen phosphonatoacetate(2-) ⇌ H(+) + acetate + phosphate in the intracellular. Phosphonoacetate phosphonohydrolase (EC 3.11.1.2), encoded by Geob_1839.
- kegg_C20440 + H2O ⇌ alpha-D-ribose 1,5-bisphosphate in the intracellular. alpha-D-Ribose-1,2-cyclic-phosphate-5-phosphate + H2O <=> D-Ribose 1,5-bisphosphate (EC 3.1.4.55), encoded by Geob_1383.

Genes: Geob_1839, Geob_1383

Subsystem: Phosphonate and phosphinate metabolism